A KEGG organism pathway
Organism: Lactobacillus amylovorus GRL 1112 (Prokaryotes > Bacteria > Bacilli > Lactobacillus)
Genes are placed on KEGG's reference pathway by orthology. The organism may not use every step.

## Reaction sequence 1
(1) Pantothenate => D-4'-Phosphopantothenate. ATP + Pantothenate <=> ADP + D-4'-Phosphopantothenate (R03018, EC 2.7.1.33). Catalysed by type I pantothenate kinase: LA2_09380.
(2) D-4'-Phosphopantothenate => (R)-4'-Phosphopantothenoyl-L-cysteine. CTP + D-4'-Phosphopantothenate + L-Cysteine <=> CMP + Diphosphate + (R)-4'-Phosphopantothenoyl-L-cysteine (R04231, EC 6.3.2.5). Catalysed by phosphopantothenoylcysteine decarboxylase / phosphopantothenate---cysteine ligase: LA2_04895.
(3) (R)-4'-Phosphopantothenoyl-L-cysteine => Pantetheine 4'-phosphate. (R)-4'-Phosphopantothenoyl-L-cysteine <=> Pantetheine 4'-phosphate + CO2 (R03269, EC 4.1.1.36). Catalysed by phosphopantothenoylcysteine decarboxylase / phosphopantothenate---cysteine ligase: LA2_04895.
(4) Pantetheine 4'-phosphate <=> Dephospho-CoA. ATP + Pantetheine 4'-phosphate <=> Diphosphate + Dephospho-CoA (R03035, EC 2.7.7.3). Catalysed by pantetheine-phosphate adenylyltransferase: coaD (LA2_04385).
(5) Dephospho-CoA => CoA. ATP + Dephospho-CoA <=> ADP + CoA (R00130, EC 2.7.1.24). Catalysed by dephospho-CoA kinase: coaE (LA2_08625).

## Further reactions
  2-Dehydropantoate <=> (R)-Pantoate. (R)-Pantoate + NADP+ <=> 2-Dehydropantoate + NADPH + H+ (R02472, EC 1.1.1.169). Catalysed by 2-dehydropantoate 2-reductase: LA2_05350.
  L-Valine <=> 3-Methyl-2-oxobutanoic acid. L-Valine + 2-Oxoglutarate <=> 3-Methyl-2-oxobutanoic acid + L-Glutamate (R01214, EC 2.6.1.42). Catalysed by branched-chain amino acid aminotransferase: LA2_07530.
  CoA + Apo-[acyl-carrier protein] => Acyl-carrier protein + Adenosine 3',5'-bisphosphate. CoA + Apo-[acyl-carrier protein] <=> Adenosine 3',5'-bisphosphate + Acyl-carrier protein (R01625, EC 2.7.8.7). Catalysed by holo-[acyl-carrier protein] synthase: acpS (LA2_01430).
  Pantetheine => Pantetheine 4'-phosphate. ATP + Pantetheine <=> ADP + Pantetheine 4'-phosphate (R02971, EC 2.7.1.33). Catalysed by type I pantothenate kinase: LA2_09380.
  N-((R)-Pantothenoyl)-L-cysteine => (R)-4'-Phosphopantothenoyl-L-cysteine. ATP + N-((R)-Pantothenoyl)-L-cysteine <=> ADP + (R)-4'-Phosphopantothenoyl-L-cysteine (R04391, EC 2.7.1.33). Catalysed by type I pantothenate kinase: LA2_09380.

This pathway is Pantothenate and CoA biosynthesis - Lactobacillus amylovorus GRL 1112.
KEGG pathway lam00770
Class: Metabolism > Metabolism of cofactors and vitamins

## Modules complete in this genome
  Coenzyme A biosynthesis, pantothenate => CoA (M00120)
